# Inositol phosphate metabolism - Novosphingobium sp. Gsoil 351
KEGG pathway nog00562
Organism: Novosphingobium sp. Gsoil 351 (Prokaryotes > Bacteria > Alphaproteobacteria > Novosphingobium)
Projected from a reference pathway through KEGG orthologs, so not all of it need apply to this organism.
Only part of this genome's gene assignments is listed here.
Class: Metabolism > Carbohydrate metabolism

## Reactions
* 1D-myo-Inositol 3-phosphate => myo-Inositol. 1D-myo-Inositol 3-phosphate + H2O <=> myo-Inositol + Orthophosphate (R01187, EC 3.1.3.25). Catalysed by myo-inositol-1(or 4)-monophosphatase: GKE62_01470, GKE62_09885.
* Inositol 1-phosphate => myo-Inositol. Inositol 1-phosphate + H2O <=> myo-Inositol + Orthophosphate (R01185, EC 3.1.3.25). Catalysed by myo-inositol-1(or 4)-monophosphatase: GKE62_01470, GKE62_09885.
* Glycerone phosphate => D-Glyceraldehyde 3-phosphate. D-Glyceraldehyde 3-phosphate <=> Glycerone phosphate (R01015, EC 5.3.1.1). Catalysed by triosephosphate isomerase (TIM): GKE62_04035.
* 1D-myo-Inositol 3-phosphate => CDP-1L-myo-inositol. CTP + 1D-myo-Inositol 3-phosphate <=> Diphosphate + CDP-1L-myo-inositol (R09669, EC 2.7.7.74). Catalysed by 1L-myo-inositol 1-phosphate cytidylyltransferase: GKE62_14325.
* myo-Inositol 4-phosphate => myo-Inositol. myo-Inositol 4-phosphate + H2O <=> myo-Inositol + Orthophosphate (R01186, EC 3.1.3.25). Catalysed by myo-inositol-1(or 4)-monophosphatase: GKE62_01470, GKE62_09885.
* D-Glucose 6-phosphate <=> 1D-myo-Inositol 3-phosphate (R07324, EC 5.5.1.4). Catalysed by myo-inositol-1-phosphate synthase: GKE62_14320.
